metaCycRxns (SysBioChalmers/RAVEN): L-serine biosynthesis II
Organism: an organism or community that the file does not name
4 reactions.

reaction | equation | compartment | EC | gene rule | PMID
D-Glycerate-3-phosphate phosphohydrolase | 3-Phosphoglycerate + H2O -> Glycerate + Phosphate | several | 3.1.3.38 | - | -
D-Glycerate:NADP+ 2-oxidoreductase | Glycerate + NAD(P)+ <-> NADH-P-OR-NOP + Hydroxypyruvate + H+ | several | 1.1.1.81 | - | -
L-Serine:glyoxylate aminotransferase | Glycine + Hydroxypyruvate <-> Glyoxalate + L-Serine | several | 2.6.1.45 | - | -
L-Serine:pyruvate aminotransferase | Pyruvate + L-Serine <-> L-Alanine + Hydroxypyruvate | several | 2.6.1.51 | - | -